# Tyrosine metabolism - Streptococcus dysgalactiae subsp. equisimilis ATCC 12394
KEGG pathway sdg00350
Organism: Streptococcus dysgalactiae subsp. equisimilis ATCC 12394 (Prokaryotes > Bacteria > Bacilli > Streptococcus)
Genes are placed on KEGG's reference pathway by orthology. The organism may not use every step.
Class: Metabolism > Amino acid metabolism

Reactions
- Succinate semialdehyde => Succinate. Succinate semialdehyde + NAD+ + H2O <=> Succinate + NADH + H+ (R00713, EC 1.2.1.16). Catalysed by succinate-semialdehyde dehydrogenase / glutarate-semialdehyde dehydrogenase: SDE12394_06310.
- Succinate semialdehyde => Succinate. Succinate semialdehyde + NADP+ + H2O <=> Succinate + NADPH + H+ (R00714, EC 1.2.1.16, 1.2.1.79). Catalysed by succinate-semialdehyde dehydrogenase / glutarate-semialdehyde dehydrogenase: SDE12394_06310.
- 3,4-Dihydroxyphenylethyleneglycol <=> 3,4-Dihydroxymandelaldehyde. 3,4-Dihydroxyphenylethyleneglycol + NAD+ <=> 3,4-Dihydroxymandelaldehyde + NADH + H+ (R04880, EC 1.1.1.1). Catalysed by acetaldehyde dehydrogenase / alcohol dehydrogenase: SDE12394_00225, SDE12394_10010; alcohol dehydrogenase, propanol-preferring: SDE12394_00230.
